1-acyl-sn-glycerol-3-phosphate acyltransferase alpha (gene AGPAT1, UniProt Q99943, HMDBP01581, locus 6p21.3); also called 1-AGP acyltransferase 1, 1-AGPAT 1, 1-acylglycerol-3-phosphate O-acyltransferase 1, LPAAT-alpha, Lysophosphatidic acid acyltransferase alpha, Protein G15 (part 36 of 96)

Organism: Homo sapiens

Pathways:
De Novo Triacylglycerol Biosynthesis TG(18:1(9Z)/22:0/18:3(9Z,12Z,15Z)) (SMP22223); De Novo Triacylglycerol Biosynthesis TG(18:1(9Z)/22:0/18:4(6Z,9Z,12Z,15Z)) (SMP22224); De Novo Triacylglycerol Biosynthesis TG(18:1(9Z)/22:0/20:1(11Z)) (SMP22213); De Novo Triacylglycerol Biosynthesis TG(18:1(9Z)/22:0/20:2(11Z,14Z)) (SMP33204); De Novo Triacylglycerol Biosynthesis TG(18:1(9Z)/22:0/20:3(5Z,8Z,11Z)) (SMP22214); De Novo Triacylglycerol Biosynthesis TG(18:1(9Z)/22:0/20:3(8Z,11Z,14Z)) (SMP33205); De Novo Triacylglycerol Biosynthesis TG(18:1(9Z)/22:0/20:4(5Z,8Z,11Z,14Z)) (SMP22219); De Novo Triacylglycerol Biosynthesis TG(18:1(9Z)/22:0/20:4(8Z,11Z,14Z,17Z)) (SMP22225); De Novo Triacylglycerol Biosynthesis TG(18:1(9Z)/22:0/20:5(5Z,8Z,11Z,14Z,17Z)) (SMP22226); De Novo Triacylglycerol Biosynthesis TG(18:1(9Z)/22:0/22:1(13Z)) (SMP22215); De Novo Triacylglycerol Biosynthesis TG(18:1(9Z)/22:0/22:2(13Z,16Z)) (SMP22220); De Novo Triacylglycerol Biosynthesis TG(18:1(9Z)/22:0/22:4(7Z,10Z,13Z,16Z)) (SMP22221); De Novo Triacylglycerol Biosynthesis TG(18:1(9Z)/22:0/22:5(4Z,7Z,10Z,13Z,16Z)) (SMP22222); De Novo Triacylglycerol Biosynthesis TG(18:1(9Z)/22:0/22:5(7Z,10Z,13Z,16Z,19Z)) (SMP22227); De Novo Triacylglycerol Biosynthesis TG(18:1(9Z)/22:0/22:6(4Z,7Z,10Z,13Z,16Z,19Z)) (SMP22228); De Novo Triacylglycerol Biosynthesis TG(18:1(9Z)/22:0/24:1(15Z)) (SMP22216); De Novo Triacylglycerol Biosynthesis TG(18:1(9Z)/22:1(13Z)/18:1(9Z)) (SMP22332); De Novo Triacylglycerol Biosynthesis TG(18:1(9Z)/22:1(13Z)/18:2(9Z,12Z)) (SMP22337); De Novo Triacylglycerol Biosynthesis TG(18:1(9Z)/22:1(13Z)/18:3(6Z,9Z,12Z)) (SMP22338); De Novo Triacylglycerol Biosynthesis TG(18:1(9Z)/22:1(13Z)/18:3(9Z,12Z,15Z)) (SMP22343); De Novo Triacylglycerol Biosynthesis TG(18:1(9Z)/22:1(13Z)/18:4(6Z,9Z,12Z,15Z)) (SMP22344); De Novo Triacylglycerol Biosynthesis TG(18:1(9Z)/22:1(13Z)/20:1(11Z)) (SMP22333); De Novo Triacylglycerol Biosynthesis TG(18:1(9Z)/22:1(13Z)/20:2(11Z,14Z)) (SMP33206); De Novo Triacylglycerol Biosynthesis TG(18:1(9Z)/22:1(13Z)/20:3(5Z,8Z,11Z)) (SMP22334); De Novo Triacylglycerol Biosynthesis TG(18:1(9Z)/22:1(13Z)/20:3(8Z,11Z,14Z)) (SMP33207); De Novo Triacylglycerol Biosynthesis TG(18:1(9Z)/22:1(13Z)/20:4(5Z,8Z,11Z,14Z)) (SMP22339); De Novo Triacylglycerol Biosynthesis TG(18:1(9Z)/22:1(13Z)/20:4(8Z,11Z,14Z,17Z)) (SMP22345); De Novo Triacylglycerol Biosynthesis TG(18:1(9Z)/22:1(13Z)/20:5(5Z,8Z,11Z,14Z,17Z)) (SMP22346); De Novo Triacylglycerol Biosynthesis TG(18:1(9Z)/22:1(13Z)/22:1(13Z)) (SMP22335); De Novo Triacylglycerol Biosynthesis TG(18:1(9Z)/22:1(13Z)/22:2(13Z,16Z)) (SMP22340); De Novo Triacylglycerol Biosynthesis TG(18:1(9Z)/22:1(13Z)/22:4(7Z,10Z,13Z,16Z)) (SMP22341); De Novo Triacylglycerol Biosynthesis TG(18:1(9Z)/22:1(13Z)/22:5(4Z,7Z,10Z,13Z,16Z)) (SMP22342); De Novo Triacylglycerol Biosynthesis TG(18:1(9Z)/22:1(13Z)/22:5(7Z,10Z,13Z,16Z,19Z)) (SMP22347); De Novo Triacylglycerol Biosynthesis TG(18:1(9Z)/22:1(13Z)/22:6(4Z,7Z,10Z,13Z,16Z,19Z)) (SMP22348); De Novo Triacylglycerol Biosynthesis TG(18:1(9Z)/22:1(13Z)/24:1(15Z)) (SMP22336); De Novo Triacylglycerol Biosynthesis TG(18:1(9Z)/22:2(13Z,16Z)/18:1(9Z)) (SMP22413); De Novo Triacylglycerol Biosynthesis TG(18:1(9Z)/22:2(13Z,16Z)/18:2(9Z,12Z)) (SMP22418); De Novo Triacylglycerol Biosynthesis TG(18:1(9Z)/22:2(13Z,16Z)/18:3(6Z,9Z,12Z)) (SMP22419); De Novo Triacylglycerol Biosynthesis TG(18:1(9Z)/22:2(13Z,16Z)/18:3(9Z,12Z,15Z)) (SMP22424); De Novo Triacylglycerol Biosynthesis TG(18:1(9Z)/22:2(13Z,16Z)/18:4(6Z,9Z,12Z,15Z)) (SMP22425); De Novo Triacylglycerol Biosynthesis TG(18:1(9Z)/22:2(13Z,16Z)/20:1(11Z)) (SMP22414); De Novo Triacylglycerol Biosynthesis TG(18:1(9Z)/22:2(13Z,16Z)/20:2(11Z,14Z)) (SMP33208); De Novo Triacylglycerol Biosynthesis TG(18:1(9Z)/22:2(13Z,16Z)/20:3(5Z,8Z,11Z)) (SMP22415); De Novo Triacylglycerol Biosynthesis TG(18:1(9Z)/22:2(13Z,16Z)/20:3(8Z,11Z,14Z)) (SMP33209); De Novo Triacylglycerol Biosynthesis TG(18:1(9Z)/22:2(13Z,16Z)/20:4(5Z,8Z,11Z,14Z)) (SMP22420); De Novo Triacylglycerol Biosynthesis TG(18:1(9Z)/22:2(13Z,16Z)/20:4(8Z,11Z,14Z,17Z)) (SMP22426); De Novo Triacylglycerol Biosynthesis TG(18:1(9Z)/22:2(13Z,16Z)/20:5(5Z,8Z,11Z,14Z,17Z)) (SMP22427); De Novo Triacylglycerol Biosynthesis TG(18:1(9Z)/22:2(13Z,16Z)/22:1(13Z)) (SMP22416); De Novo Triacylglycerol Biosynthesis TG(18:1(9Z)/22:2(13Z,16Z)/22:2(13Z,16Z)) (SMP22421); De Novo Triacylglycerol Biosynthesis TG(18:1(9Z)/22:2(13Z,16Z)/22:4(7Z,10Z,13Z,16Z)) (SMP22422); De Novo Triacylglycerol Biosynthesis TG(18:1(9Z)/22:2(13Z,16Z)/22:5(4Z,7Z,10Z,13Z,16Z)) (SMP22423); De Novo Triacylglycerol Biosynthesis TG(18:1(9Z)/22:2(13Z,16Z)/22:5(7Z,10Z,13Z,16Z,19Z)) (SMP22428); De Novo Triacylglycerol Biosynthesis TG(18:1(9Z)/22:2(13Z,16Z)/22:6(4Z,7Z,10Z,13Z,16Z,19Z)) (SMP22429); De Novo Triacylglycerol Biosynthesis TG(18:1(9Z)/22:2(13Z,16Z)/24:1(15Z)) (SMP22417); De Novo Triacylglycerol Biosynthesis TG(18:1(9Z)/22:4(7Z,10Z,13Z,16Z)/18:1(9Z)) (SMP22430); De Novo Triacylglycerol Biosynthesis TG(18:1(9Z)/22:4(7Z,10Z,13Z,16Z)/18:2(9Z,12Z)) (SMP22435); De Novo Triacylglycerol Biosynthesis TG(18:1(9Z)/22:4(7Z,10Z,13Z,16Z)/18:3(6Z,9Z,12Z)) (SMP22436); De Novo Triacylglycerol Biosynthesis TG(18:1(9Z)/22:4(7Z,10Z,13Z,16Z)/18:3(9Z,12Z,15Z)) (SMP22441); De Novo Triacylglycerol Biosynthesis TG(18:1(9Z)/22:4(7Z,10Z,13Z,16Z)/18:4(6Z,9Z,12Z,15Z)) (SMP22442); De Novo Triacylglycerol Biosynthesis TG(18:1(9Z)/22:4(7Z,10Z,13Z,16Z)/20:1(11Z)) (SMP22431); De Novo Triacylglycerol Biosynthesis TG(18:1(9Z)/22:4(7Z,10Z,13Z,16Z)/20:2(11Z,14Z)) (SMP33210); De Novo Triacylglycerol Biosynthesis TG(18:1(9Z)/22:4(7Z,10Z,13Z,16Z)/20:3(5Z,8Z,11Z)) (SMP22432); De Novo Triacylglycerol Biosynthesis TG(18:1(9Z)/22:4(7Z,10Z,13Z,16Z)/20:3(8Z,11Z,14Z)) (SMP33211); De Novo Triacylglycerol Biosynthesis TG(18:1(9Z)/22:4(7Z,10Z,13Z,16Z)/20:4(5Z,8Z,11Z,14Z)) (SMP22437); De Novo Triacylglycerol Biosynthesis TG(18:1(9Z)/22:4(7Z,10Z,13Z,16Z)/20:4(8Z,11Z,14Z,17Z)) (SMP22443); De Novo Triacylglycerol Biosynthesis TG(18:1(9Z)/22:4(7Z,10Z,13Z,16Z)/20:5(5Z,8Z,11Z,14Z,17Z)) (SMP22444); De Novo Triacylglycerol Biosynthesis TG(18:1(9Z)/22:4(7Z,10Z,13Z,16Z)/22:1(13Z)) (SMP22433); De Novo Triacylglycerol Biosynthesis TG(18:1(9Z)/22:4(7Z,10Z,13Z,16Z)/22:2(13Z,16Z)) (SMP22438); De Novo Triacylglycerol Biosynthesis TG(18:1(9Z)/22:4(7Z,10Z,13Z,16Z)/22:4(7Z,10Z,13Z,16Z)) (SMP22439); De Novo Triacylglycerol Biosynthesis TG(18:1(9Z)/22:4(7Z,10Z,13Z,16Z)/22:5(4Z,7Z,10Z,13Z,16Z)) (SMP22440); De Novo Triacylglycerol Biosynthesis TG(18:1(9Z)/22:4(7Z,10Z,13Z,16Z)/22:5(7Z,10Z,13Z,16Z,19Z)) (SMP22445); De Novo Triacylglycerol Biosynthesis TG(18:1(9Z)/22:4(7Z,10Z,13Z,16Z)/22:6(4Z,7Z,10Z,13Z,16Z,19Z)) (SMP22446); De Novo Triacylglycerol Biosynthesis TG(18:1(9Z)/22:4(7Z,10Z,13Z,16Z)/24:1(15Z)) (SMP22434); De Novo Triacylglycerol Biosynthesis TG(18:1(9Z)/22:5(4Z,7Z,10Z,13Z,16Z)/18:1(9Z)) (SMP22447); De Novo Triacylglycerol Biosynthesis TG(18:1(9Z)/22:5(4Z,7Z,10Z,13Z,16Z)/18:2(9Z,12Z)) (SMP22452); De Novo Triacylglycerol Biosynthesis TG(18:1(9Z)/22:5(4Z,7Z,10Z,13Z,16Z)/18:3(6Z,9Z,12Z)) (SMP22453); De Novo Triacylglycerol Biosynthesis TG(18:1(9Z)/22:5(4Z,7Z,10Z,13Z,16Z)/18:3(9Z,12Z,15Z)) (SMP22458); De Novo Triacylglycerol Biosynthesis TG(18:1(9Z)/22:5(4Z,7Z,10Z,13Z,16Z)/18:4(6Z,9Z,12Z,15Z)) (SMP22459); De Novo Triacylglycerol Biosynthesis TG(18:1(9Z)/22:5(4Z,7Z,10Z,13Z,16Z)/20:1(11Z)) (SMP22448); De Novo Triacylglycerol Biosynthesis TG(18:1(9Z)/22:5(4Z,7Z,10Z,13Z,16Z)/20:2(11Z,14Z)) (SMP33212); De Novo Triacylglycerol Biosynthesis TG(18:1(9Z)/22:5(4Z,7Z,10Z,13Z,16Z)/20:3(5Z,8Z,11Z)) (SMP22449); De Novo Triacylglycerol Biosynthesis TG(18:1(9Z)/22:5(4Z,7Z,10Z,13Z,16Z)/20:3(8Z,11Z,14Z)) (SMP33213); De Novo Triacylglycerol Biosynthesis TG(18:1(9Z)/22:5(4Z,7Z,10Z,13Z,16Z)/20:4(5Z,8Z,11Z,14Z)) (SMP22454); De Novo Triacylglycerol Biosynthesis TG(18:1(9Z)/22:5(4Z,7Z,10Z,13Z,16Z)/20:4(8Z,11Z,14Z,17Z)) (SMP22460); De Novo Triacylglycerol Biosynthesis TG(18:1(9Z)/22:5(4Z,7Z,10Z,13Z,16Z)/20:5(5Z,8Z,11Z,14Z,17Z)) (SMP22461); De Novo Triacylglycerol Biosynthesis TG(18:1(9Z)/22:5(4Z,7Z,10Z,13Z,16Z)/22:1(13Z)) (SMP22450); De Novo Triacylglycerol Biosynthesis TG(18:1(9Z)/22:5(4Z,7Z,10Z,13Z,16Z)/22:2(13Z,16Z)) (SMP22455); De Novo Triacylglycerol Biosynthesis TG(18:1(9Z)/22:5(4Z,7Z,10Z,13Z,16Z)/22:4(7Z,10Z,13Z,16Z)) (SMP22456); De Novo Triacylglycerol Biosynthesis TG(18:1(9Z)/22:5(4Z,7Z,10Z,13Z,16Z)/22:5(4Z,7Z,10Z,13Z,16Z)) (SMP22457); De Novo Triacylglycerol Biosynthesis TG(18:1(9Z)/22:5(4Z,7Z,10Z,13Z,16Z)/22:5(7Z,10Z,13Z,16Z,19Z)) (SMP22462); De Novo Triacylglycerol Biosynthesis TG(18:1(9Z)/22:5(4Z,7Z,10Z,13Z,16Z)/22:6(4Z,7Z,10Z,13Z,16Z,19Z)) (SMP22463); De Novo Triacylglycerol Biosynthesis TG(18:1(9Z)/22:5(4Z,7Z,10Z,13Z,16Z)/24:1(15Z)) (SMP22451); De Novo Triacylglycerol Biosynthesis TG(18:1(9Z)/22:5(7Z,10Z,13Z,16Z,19Z)/18:1(9Z)) (SMP22532); De Novo Triacylglycerol Biosynthesis TG(18:1(9Z)/22:5(7Z,10Z,13Z,16Z,19Z)/18:2(9Z,12Z)) (SMP22537); De Novo Triacylglycerol Biosynthesis TG(18:1(9Z)/22:5(7Z,10Z,13Z,16Z,19Z)/18:3(6Z,9Z,12Z)) (SMP22538); De Novo Triacylglycerol Biosynthesis TG(18:1(9Z)/22:5(7Z,10Z,13Z,16Z,19Z)/18:3(9Z,12Z,15Z)) (SMP22543); De Novo Triacylglycerol Biosynthesis TG(18:1(9Z)/22:5(7Z,10Z,13Z,16Z,19Z)/18:4(6Z,9Z,12Z,15Z)) (SMP22544); De Novo Triacylglycerol Biosynthesis TG(18:1(9Z)/22:5(7Z,10Z,13Z,16Z,19Z)/20:1(11Z)) (SMP22533); De Novo Triacylglycerol Biosynthesis TG(18:1(9Z)/22:5(7Z,10Z,13Z,16Z,19Z)/20:2(11Z,14Z)) (SMP33214); De Novo Triacylglycerol Biosynthesis TG(18:1(9Z)/22:5(7Z,10Z,13Z,16Z,19Z)/20:3(5Z,8Z,11Z)) (SMP22534); De Novo Triacylglycerol Biosynthesis TG(18:1(9Z)/22:5(7Z,10Z,13Z,16Z,19Z)/20:3(8Z,11Z,14Z)) (SMP33215); De Novo Triacylglycerol Biosynthesis TG(18:1(9Z)/22:5(7Z,10Z,13Z,16Z,19Z)/20:4(5Z,8Z,11Z,14Z)) (SMP22539); De Novo Triacylglycerol Biosynthesis TG(18:1(9Z)/22:5(7Z,10Z,13Z,16Z,19Z)/20:4(8Z,11Z,14Z,17Z)) (SMP22545); De Novo Triacylglycerol Biosynthesis TG(18:1(9Z)/22:5(7Z,10Z,13Z,16Z,19Z)/20:5(5Z,8Z,11Z,14Z,17Z)) (SMP22546); De Novo Triacylglycerol Biosynthesis TG(18:1(9Z)/22:5(7Z,10Z,13Z,16Z,19Z)/22:1(13Z)) (SMP22535); De Novo Triacylglycerol Biosynthesis TG(18:1(9Z)/22:5(7Z,10Z,13Z,16Z,19Z)/22:2(13Z,16Z)) (SMP22540); De Novo Triacylglycerol Biosynthesis TG(18:1(9Z)/22:5(7Z,10Z,13Z,16Z,19Z)/22:4(7Z,10Z,13Z,16Z)) (SMP22541); De Novo Triacylglycerol Biosynthesis TG(18:1(9Z)/22:5(7Z,10Z,13Z,16Z,19Z)/22:5(4Z,7Z,10Z,13Z,16Z)) (SMP22542); De Novo Triacylglycerol Biosynthesis TG(18:1(9Z)/22:5(7Z,10Z,13Z,16Z,19Z)/22:5(7Z,10Z,13Z,16Z,19Z)) (SMP22547); De Novo Triacylglycerol Biosynthesis TG(18:1(9Z)/22:5(7Z,10Z,13Z,16Z,19Z)/22:6(4Z,7Z,10Z,13Z,16Z,19Z)) (SMP22548); De Novo Triacylglycerol Biosynthesis TG(18:1(9Z)/22:5(7Z,10Z,13Z,16Z,19Z)/24:1(15Z)) (SMP22536); De Novo Triacylglycerol Biosynthesis TG(18:1(9Z)/22:6(4Z,7Z,10Z,13Z,16Z,19Z)/18:1(9Z)) (SMP22549); De Novo Triacylglycerol Biosynthesis TG(18:1(9Z)/22:6(4Z,7Z,10Z,13Z,16Z,19Z)/18:2(9Z,12Z)) (SMP22554); De Novo Triacylglycerol Biosynthesis TG(18:1(9Z)/22:6(4Z,7Z,10Z,13Z,16Z,19Z)/18:3(6Z,9Z,12Z)) (SMP22555); De Novo Triacylglycerol Biosynthesis TG(18:1(9Z)/22:6(4Z,7Z,10Z,13Z,16Z,19Z)/18:3(9Z,12Z,15Z)) (SMP22560); De Novo Triacylglycerol Biosynthesis TG(18:1(9Z)/22:6(4Z,7Z,10Z,13Z,16Z,19Z)/18:4(6Z,9Z,12Z,15Z)) (SMP22561); De Novo Triacylglycerol Biosynthesis TG(18:1(9Z)/22:6(4Z,7Z,10Z,13Z,16Z,19Z)/20:1(11Z)) (SMP22550); De Novo Triacylglycerol Biosynthesis TG(18:1(9Z)/22:6(4Z,7Z,10Z,13Z,16Z,19Z)/20:2(11Z,14Z)) (SMP33216); De Novo Triacylglycerol Biosynthesis TG(18:1(9Z)/22:6(4Z,7Z,10Z,13Z,16Z,19Z)/20:3(5Z,8Z,11Z)) (SMP22551); De Novo Triacylglycerol Biosynthesis TG(18:1(9Z)/22:6(4Z,7Z,10Z,13Z,16Z,19Z)/20:3(8Z,11Z,14Z)) (SMP33217); De Novo Triacylglycerol Biosynthesis TG(18:1(9Z)/22:6(4Z,7Z,10Z,13Z,16Z,19Z)/20:4(5Z,8Z,11Z,14Z)) (SMP22556); De Novo Triacylglycerol Biosynthesis TG(18:1(9Z)/22:6(4Z,7Z,10Z,13Z,16Z,19Z)/20:4(8Z,11Z,14Z,17Z)) (SMP22562); De Novo Triacylglycerol Biosynthesis TG(18:1(9Z)/22:6(4Z,7Z,10Z,13Z,16Z,19Z)/20:5(5Z,8Z,11Z,14Z,17Z)) (SMP22563); De Novo Triacylglycerol Biosynthesis TG(18:1(9Z)/22:6(4Z,7Z,10Z,13Z,16Z,19Z)/22:1(13Z)) (SMP22552); De Novo Triacylglycerol Biosynthesis TG(18:1(9Z)/22:6(4Z,7Z,10Z,13Z,16Z,19Z)/22:2(13Z,16Z)) (SMP22557); De Novo Triacylglycerol Biosynthesis TG(18:1(9Z)/22:6(4Z,7Z,10Z,13Z,16Z,19Z)/22:4(7Z,10Z,13Z,16Z)) (SMP22558); De Novo Triacylglycerol Biosynthesis TG(18:1(9Z)/22:6(4Z,7Z,10Z,13Z,16Z,19Z)/22:5(4Z,7Z,10Z,13Z,16Z)) (SMP22559); De Novo Triacylglycerol Biosynthesis TG(18:1(9Z)/22:6(4Z,7Z,10Z,13Z,16Z,19Z)/22:5(7Z,10Z,13Z,16Z,19Z)) (SMP22564); De Novo Triacylglycerol Biosynthesis TG(18:1(9Z)/22:6(4Z,7Z,10Z,13Z,16Z,19Z)/22:6(4Z,7Z,10Z,13Z,16Z,19Z)) (SMP22565); De Novo Triacylglycerol Biosynthesis TG(18:1(9Z)/22:6(4Z,7Z,10Z,13Z,16Z,19Z)/24:1(15Z)) (SMP22553); De Novo Triacylglycerol Biosynthesis TG(18:1(9Z)/24:0/18:1(9Z)) (SMP22229); De Novo Triacylglycerol Biosynthesis TG(18:1(9Z)/24:0/18:2(9Z,12Z)) (SMP22234); De Novo Triacylglycerol Biosynthesis TG(18:1(9Z)/24:0/18:3(6Z,9Z,12Z)) (SMP22235); De Novo Triacylglycerol Biosynthesis TG(18:1(9Z)/24:0/18:3(9Z,12Z,15Z)) (SMP22240); De Novo Triacylglycerol Biosynthesis TG(18:1(9Z)/24:0/18:4(6Z,9Z,12Z,15Z)) (SMP22241); De Novo Triacylglycerol Biosynthesis TG(18:1(9Z)/24:0/20:1(11Z)) (SMP22230); De Novo Triacylglycerol Biosynthesis TG(18:1(9Z)/24:0/20:2(11Z,14Z)) (SMP33218); De Novo Triacylglycerol Biosynthesis TG(18:1(9Z)/24:0/20:3(5Z,8Z,11Z)) (SMP22231); De Novo Triacylglycerol Biosynthesis TG(18:1(9Z)/24:0/20:3(8Z,11Z,14Z)) (SMP33219); De Novo Triacylglycerol Biosynthesis TG(18:1(9Z)/24:0/20:4(5Z,8Z,11Z,14Z)) (SMP22236); De Novo Triacylglycerol Biosynthesis TG(18:1(9Z)/24:0/20:4(8Z,11Z,14Z,17Z)) (SMP22242); De Novo Triacylglycerol Biosynthesis TG(18:1(9Z)/24:0/20:5(5Z,8Z,11Z,14Z,17Z)) (SMP22243); De Novo Triacylglycerol Biosynthesis TG(18:1(9Z)/24:0/22:1(13Z)) (SMP22232); De Novo Triacylglycerol Biosynthesis TG(18:1(9Z)/24:0/22:2(13Z,16Z)) (SMP22237); De Novo Triacylglycerol Biosynthesis TG(18:1(9Z)/24:0/22:4(7Z,10Z,13Z,16Z)) (SMP22238); De Novo Triacylglycerol Biosynthesis TG(18:1(9Z)/24:0/22:5(4Z,7Z,10Z,13Z,16Z)) (SMP22239); De Novo Triacylglycerol Biosynthesis TG(18:1(9Z)/24:0/22:5(7Z,10Z,13Z,16Z,19Z)) (SMP22244); De Novo Triacylglycerol Biosynthesis TG(18:1(9Z)/24:0/22:6(4Z,7Z,10Z,13Z,16Z,19Z)) (SMP22245); De Novo Triacylglycerol Biosynthesis TG(18:1(9Z)/24:0/24:1(15Z)) (SMP22233); De Novo Triacylglycerol Biosynthesis TG(18:1(9Z)/24:1(15Z)/18:1(9Z)) (SMP22349); De Novo Triacylglycerol Biosynthesis TG(18:1(9Z)/24:1(15Z)/18:2(9Z,12Z)) (SMP22354); De Novo Triacylglycerol Biosynthesis TG(18:1(9Z)/24:1(15Z)/18:3(6Z,9Z,12Z)) (SMP22355); De Novo Triacylglycerol Biosynthesis TG(18:1(9Z)/24:1(15Z)/18:3(9Z,12Z,15Z)) (SMP22360); De Novo Triacylglycerol Biosynthesis TG(18:1(9Z)/24:1(15Z)/18:4(6Z,9Z,12Z,15Z)) (SMP22361); De Novo Triacylglycerol Biosynthesis TG(18:1(9Z)/24:1(15Z)/20:1(11Z)) (SMP22350); De Novo Triacylglycerol Biosynthesis TG(18:1(9Z)/24:1(15Z)/20:2(11Z,14Z)) (SMP33220); De Novo Triacylglycerol Biosynthesis TG(18:1(9Z)/24:1(15Z)/20:3(5Z,8Z,11Z)) (SMP22351); De Novo Triacylglycerol Biosynthesis TG(18:1(9Z)/24:1(15Z)/20:3(8Z,11Z,14Z)) (SMP33221); De Novo Triacylglycerol Biosynthesis TG(18:1(9Z)/24:1(15Z)/20:4(5Z,8Z,11Z,14Z)) (SMP22356); De Novo Triacylglycerol Biosynthesis TG(18:1(9Z)/24:1(15Z)/20:4(8Z,11Z,14Z,17Z)) (SMP22362); De Novo Triacylglycerol Biosynthesis TG(18:1(9Z)/24:1(15Z)/20:5(5Z,8Z,11Z,14Z,17Z)) (SMP22363); De Novo Triacylglycerol Biosynthesis TG(18:1(9Z)/24:1(15Z)/22:1(13Z)) (SMP22352); De Novo Triacylglycerol Biosynthesis TG(18:1(9Z)/24:1(15Z)/22:2(13Z,16Z)) (SMP22357); De Novo Triacylglycerol Biosynthesis TG(18:1(9Z)/24:1(15Z)/22:4(7Z,10Z,13Z,16Z)) (SMP22358); De Novo Triacylglycerol Biosynthesis TG(18:1(9Z)/24:1(15Z)/22:5(4Z,7Z,10Z,13Z,16Z)) (SMP22359); De Novo Triacylglycerol Biosynthesis TG(18:1(9Z)/24:1(15Z)/22:5(7Z,10Z,13Z,16Z,19Z)) (SMP22364); De Novo Triacylglycerol Biosynthesis TG(18:1(9Z)/24:1(15Z)/22:6(4Z,7Z,10Z,13Z,16Z,19Z)) (SMP22365); De Novo Triacylglycerol Biosynthesis TG(18:1(9Z)/24:1(15Z)/24:1(15Z)) (SMP22353); De Novo Triacylglycerol Biosynthesis TG(18:2(9Z,12Z)/14:0/18:2(9Z,12Z)) (SMP16083); De Novo Triacylglycerol Biosynthesis TG(18:2(9Z,12Z)/14:0/18:3(6Z,9Z,12Z)) (SMP24128); De Novo Triacylglycerol Biosynthesis TG(18:2(9Z,12Z)/14:0/18:3(9Z,12Z,15Z)) (SMP16084); De Novo Triacylglycerol Biosynthesis TG(18:2(9Z,12Z)/14:0/18:4(6Z,9Z,12Z,15Z)) (SMP24132); De Novo Triacylglycerol Biosynthesis TG(18:2(9Z,12Z)/14:0/20:2(11Z,14Z)) (SMP33222); De Novo Triacylglycerol Biosynthesis TG(18:2(9Z,12Z)/14:0/20:3(8Z,11Z,14Z)) (SMP33223); De Novo Triacylglycerol Biosynthesis TG(18:2(9Z,12Z)/14:0/20:4(5Z,8Z,11Z,14Z)) (SMP16085); De Novo Triacylglycerol Biosynthesis TG(18:2(9Z,12Z)/14:0/20:4(8Z,11Z,14Z,17Z)) (SMP24133); De Novo Triacylglycerol Biosynthesis TG(18:2(9Z,12Z)/14:0/20:5(5Z,8Z,11Z,14Z,17Z)) (SMP24134); De Novo Triacylglycerol Biosynthesis TG(18:2(9Z,12Z)/14:0/22:2(13Z,16Z)) (SMP24129); De Novo Triacylglycerol Biosynthesis TG(18:2(9Z,12Z)/14:0/22:4(7Z,10Z,13Z,16Z)) (SMP24130); De Novo Triacylglycerol Biosynthesis TG(18:2(9Z,12Z)/14:0/22:5(4Z,7Z,10Z,13Z,16Z)) (SMP24131); De Novo Triacylglycerol Biosynthesis TG(18:2(9Z,12Z)/14:0/22:5(7Z,10Z,13Z,16Z,19Z)) (SMP24135); De Novo Triacylglycerol Biosynthesis TG(18:2(9Z,12Z)/14:0/22:6(4Z,7Z,10Z,13Z,16Z,19Z)) (SMP24136); De Novo Triacylglycerol Biosynthesis TG(18:2(9Z,12Z)/14:1(9Z)/18:2(9Z,12Z)) (SMP24202); De Novo Triacylglycerol Biosynthesis TG(18:2(9Z,12Z)/14:1(9Z)/18:3(6Z,9Z,12Z)) (SMP24203); De Novo Triacylglycerol Biosynthesis TG(18:2(9Z,12Z)/14:1(9Z)/18:3(9Z,12Z,15Z)) (SMP24208); De Novo Triacylglycerol Biosynthesis TG(18:2(9Z,12Z)/14:1(9Z)/18:4(6Z,9Z,12Z,15Z)) (SMP24209); De Novo Triacylglycerol Biosynthesis TG(18:2(9Z,12Z)/14:1(9Z)/20:2(11Z,14Z)) (SMP33224); De Novo Triacylglycerol Biosynthesis TG(18:2(9Z,12Z)/14:1(9Z)/20:3(8Z,11Z,14Z)) (SMP33225); De Novo Triacylglycerol Biosynthesis TG(18:2(9Z,12Z)/14:1(9Z)/20:4(5Z,8Z,11Z,14Z)) (SMP24204); De Novo Triacylglycerol Biosynthesis TG(18:2(9Z,12Z)/14:1(9Z)/20:4(8Z,11Z,14Z,17Z)) (SMP24210); De Novo Triacylglycerol Biosynthesis TG(18:2(9Z,12Z)/14:1(9Z)/20:5(5Z,8Z,11Z,14Z,17Z)) (SMP24211); De Novo Triacylglycerol Biosynthesis TG(18:2(9Z,12Z)/14:1(9Z)/22:2(13Z,16Z)) (SMP24205); De Novo Triacylglycerol Biosynthesis TG(18:2(9Z,12Z)/14:1(9Z)/22:4(7Z,10Z,13Z,16Z)) (SMP24206); De Novo Triacylglycerol Biosynthesis TG(18:2(9Z,12Z)/14:1(9Z)/22:5(4Z,7Z,10Z,13Z,16Z)) (SMP24207); De Novo Triacylglycerol Biosynthesis TG(18:2(9Z,12Z)/14:1(9Z)/22:5(7Z,10Z,13Z,16Z,19Z)) (SMP24212); De Novo Triacylglycerol Biosynthesis TG(18:2(9Z,12Z)/14:1(9Z)/22:6(4Z,7Z,10Z,13Z,16Z,19Z)) (SMP24213); De Novo Triacylglycerol Biosynthesis TG(18:2(9Z,12Z)/15:0/18:2(9Z,12Z)) (SMP24137); De Novo Triacylglycerol Biosynthesis TG(18:2(9Z,12Z)/15:0/18:3(6Z,9Z,12Z)) (SMP24138); De Novo Triacylglycerol Biosynthesis TG(18:2(9Z,12Z)/15:0/18:3(9Z,12Z,15Z)) (SMP24143); De Novo Triacylglycerol Biosynthesis TG(18:2(9Z,12Z)/15:0/18:4(6Z,9Z,12Z,15Z)) (SMP24144); De Novo Triacylglycerol Biosynthesis TG(18:2(9Z,12Z)/15:0/20:2(11Z,14Z)) (SMP33226); De Novo Triacylglycerol Biosynthesis TG(18:2(9Z,12Z)/15:0/20:3(8Z,11Z,14Z)) (SMP33227); De Novo Triacylglycerol Biosynthesis TG(18:2(9Z,12Z)/15:0/20:4(5Z,8Z,11Z,14Z)) (SMP24139); De Novo Triacylglycerol Biosynthesis TG(18:2(9Z,12Z)/15:0/20:4(8Z,11Z,14Z,17Z)) (SMP24145); De Novo Triacylglycerol Biosynthesis TG(18:2(9Z,12Z)/15:0/20:5(5Z,8Z,11Z,14Z,17Z)) (SMP24146); De Novo Triacylglycerol Biosynthesis TG(18:2(9Z,12Z)/15:0/22:2(13Z,16Z)) (SMP24140); De Novo Triacylglycerol Biosynthesis TG(18:2(9Z,12Z)/15:0/22:4(7Z,10Z,13Z,16Z)) (SMP24141); De Novo Triacylglycerol Biosynthesis TG(18:2(9Z,12Z)/15:0/22:5(4Z,7Z,10Z,13Z,16Z)) (SMP24142); De Novo Triacylglycerol Biosynthesis TG(18:2(9Z,12Z)/15:0/22:5(7Z,10Z,13Z,16Z,19Z)) (SMP24147); De Novo Triacylglycerol Biosynthesis TG(18:2(9Z,12Z)/15:0/22:6(4Z,7Z,10Z,13Z,16Z,19Z)) (SMP24148); De Novo Triacylglycerol Biosynthesis TG(18:2(9Z,12Z)/16:0/18:2(9Z,12Z)) (SMP24149); De Novo Triacylglycerol Biosynthesis TG(18:2(9Z,12Z)/16:0/18:3(6Z,9Z,12Z)) (SMP24150); De Novo Triacylglycerol Biosynthesis TG(18:2(9Z,12Z)/16:0/18:3(9Z,12Z,15Z)) (SMP16086); De Novo Triacylglycerol Biosynthesis TG(18:2(9Z,12Z)/16:0/18:4(6Z,9Z,12Z,15Z)) (SMP24155); De Novo Triacylglycerol Biosynthesis TG(18:2(9Z,12Z)/16:0/20:2(11Z,14Z)) (SMP16087); De Novo Triacylglycerol Biosynthesis TG(18:2(9Z,12Z)/16:0/20:3(8Z,11Z,14Z)) (SMP33228); De Novo Triacylglycerol Biosynthesis TG(18:2(9Z,12Z)/16:0/20:4(5Z,8Z,11Z,14Z)) (SMP24151); De Novo Triacylglycerol Biosynthesis TG(18:2(9Z,12Z)/16:0/20:4(8Z,11Z,14Z,17Z)) (SMP24156); De Novo Triacylglycerol Biosynthesis TG(18:2(9Z,12Z)/16:0/20:5(5Z,8Z,11Z,14Z,17Z)) (SMP16088); De Novo Triacylglycerol Biosynthesis TG(18:2(9Z,12Z)/16:0/22:2(13Z,16Z)) (SMP24152); De Novo Triacylglycerol Biosynthesis TG(18:2(9Z,12Z)/16:0/22:4(7Z,10Z,13Z,16Z)) (SMP24153); De Novo Triacylglycerol Biosynthesis TG(18:2(9Z,12Z)/16:0/22:5(4Z,7Z,10Z,13Z,16Z)) (SMP24154); De Novo Triacylglycerol Biosynthesis TG(18:2(9Z,12Z)/16:0/22:5(7Z,10Z,13Z,16Z,19Z)) (SMP16082); De Novo Triacylglycerol Biosynthesis TG(18:2(9Z,12Z)/16:0/22:6(4Z,7Z,10Z,13Z,16Z,19Z)) (SMP16089); De Novo Triacylglycerol Biosynthesis TG(18:2(9Z,12Z)/16:1(9Z)/18:2(9Z,12Z)) (SMP24214); De Novo Triacylglycerol Biosynthesis TG(18:2(9Z,12Z)/16:1(9Z)/18:3(6Z,9Z,12Z)) (SMP24215); De Novo Triacylglycerol Biosynthesis TG(18:2(9Z,12Z)/16:1(9Z)/18:3(9Z,12Z,15Z)) (SMP24220); De Novo Triacylglycerol Biosynthesis TG(18:2(9Z,12Z)/16:1(9Z)/18:4(6Z,9Z,12Z,15Z)) (SMP24221); De Novo Triacylglycerol Biosynthesis TG(18:2(9Z,12Z)/16:1(9Z)/20:2(11Z,14Z)) (SMP33229); De Novo Triacylglycerol Biosynthesis TG(18:2(9Z,12Z)/16:1(9Z)/20:3(8Z,11Z,14Z)) (SMP33230); De Novo Triacylglycerol Biosynthesis TG(18:2(9Z,12Z)/16:1(9Z)/20:4(5Z,8Z,11Z,14Z)) (SMP24216); De Novo Triacylglycerol Biosynthesis TG(18:2(9Z,12Z)/16:1(9Z)/20:4(8Z,11Z,14Z,17Z)) (SMP24222); De Novo Triacylglycerol Biosynthesis TG(18:2(9Z,12Z)/16:1(9Z)/20:5(5Z,8Z,11Z,14Z,17Z)) (SMP24223); De Novo Triacylglycerol Biosynthesis TG(18:2(9Z,12Z)/16:1(9Z)/22:2(13Z,16Z)) (SMP24217); De Novo Triacylglycerol Biosynthesis TG(18:2(9Z,12Z)/16:1(9Z)/22:4(7Z,10Z,13Z,16Z)) (SMP24218); De Novo Triacylglycerol Biosynthesis TG(18:2(9Z,12Z)/16:1(9Z)/22:5(4Z,7Z,10Z,13Z,16Z)) (SMP24219); De Novo Triacylglycerol Biosynthesis TG(18:2(9Z,12Z)/16:1(9Z)/22:5(7Z,10Z,13Z,16Z,19Z)) (SMP24224); De Novo Triacylglycerol Biosynthesis TG(18:2(9Z,12Z)/16:1(9Z)/22:6(4Z,7Z,10Z,13Z,16Z,19Z)) (SMP24225); De Novo Triacylglycerol Biosynthesis TG(18:2(9Z,12Z)/18:0/18:2(9Z,12Z)) (SMP24157); De Novo Triacylglycerol Biosynthesis TG(18:2(9Z,12Z)/18:0/18:3(6Z,9Z,12Z)) (SMP24158)